6-hydroxymethyl-dihydropterin diphosphate biosynthesis IV (Plasmodium) in an organism or community that the file does not name
Subsystem of bin1 (pavan-kumar-s/community_modelling), a genome-scale metabolic model of an organism or community that the file does not name. It holds 7 reactions and 2 genes.

1. GTP 7,8-8,9-dihydrolase (rxn00299_c0), EC 3.5.4.16
   H2O + GTP → 2 H+ + Formate + 7,8-Dihydroneopterin 3'-triphosphate  (cytosol)
   Genes: NODE_1_183700_184359
   KEGG R00424; MetaNetX MNXR100453

2. formamidopyrimidine nucleoside triphosphate amidohydrolase (rxn03419_c0), EC 3.5.4.16
   H2O + Formamidopyrimidine nucleoside triphosphate ⇌ H+ + Formate + 2,5-Diaminopyrimidine nucleoside triphosphate  (cytosol)
   Genes: NODE_1_183700_184359
   MetaNetX MNXR105382

3. 2,5-Diaminopyrimidine nucleoside triphosphate mutase (rxn03421_c0), EC 3.5.4.16
   2,5-Diaminopyrimidine nucleoside triphosphate ⇌ 2,5-Diamino-6-(5'-triphosphoryl-3',4'-trihydroxy-2'-oxopentyl)- amino-4-oxopyrimidine  (cytosol)
   Genes: NODE_1_183700_184359
   KEGG R05048; MetaNetX MNXR105383

4. 2-Amino-4-hydroxy-6-(erythro-1,2,3-trihydroxypropyl) dihydropteridine triphosphate hydrolase (rxn03174_c0), EC 3.5.4.16
   2,5-Diamino-6-(5'-triphosphoryl-3',4'-trihydroxy-2'-oxopentyl)- amino-4-oxopyrimidine → H2O + 7,8-Dihydroneopterin 3'-triphosphate  (cytosol)
   Genes: NODE_1_183700_184359
   KEGG R04639; MetaNetX MNXR105370

5. GTP 8,9-hydrolase (rxn00302_c0), EC 3.5.4.16
   H2O + GTP → H+ + Formamidopyrimidine nucleoside triphosphate  (cytosol)
   Genes: NODE_1_183700_184359
   MetaNetX MNXR105308

6. ATP:2-amino-4-hydroxy-6-hydroxymethyl-7,8-dihydropteridine 6'-pyrophosphotransferase (rxn02503_c0), EC 2.7.6.3
   ATP + 6-hydroxymethyl dihydropterin → H+ + AMP + 2-Amino-4-hydroxy-6-hydroxymethyl-7-8-dihydropteridinediphosphate  (cytosol)
   Genes: NODE_5_314597_314121
   KEGG R03503; MetaNetX MNXR100694

7. 2-amino-4-hydroxy-6-hydroxymethyldihydropteridine diphosphokinase (rxn45543_c0), EC 2.7.6.3
   ATP + 2-amino-6-[1-hydroxyethyl]-7-methyl-7,8-dihydropterin → 2 H+ + AMP + [1-(2-amino-7-methyl-4-oxo-7,8-dihydro-3H-pteridin-6-yl)]ethyl diphosphate  (cytosol)
   Genes: NODE_5_314597_314121